Biosynthesis of secondary metabolites - Nitratireductor mangrovi (part 2 of 2)
KEGG pathway niy01110
Organism: Nitratireductor mangrovi (Prokaryotes > Bacteria > Alphaproteobacteria > Nitratireductor)
Derived from the reference map by orthology, which does not show that the pathway is active here.

## Further reactions
* Pyruvate <=> Phosphoenolpyruvate. ATP + Pyruvate <=> ADP + Phosphoenolpyruvate (R00200, EC 2.7.1.40). Catalysed by pyruvate kinase: pyk (FQ775_06390).
* Pyruvate <=> Acetyl-CoA. Pyruvate + CoA + NAD+ <=> Acetyl-CoA + CO2 + NADH + H+ (R00209, EC 1.2.1.104). Catalysed by pyruvate dehydrogenase E1 component subunit alpha: pdhA (FQ775_19860); pyruvate dehydrogenase E1 component subunit beta: FQ775_19855; dihydrolipoyl dehydrogenase: lpdA, FQ775_15595; pyruvate dehydrogenase E2 component (dihydrolipoyllysine-residue acetyltransferase): FQ775_19845.
* 4-Coumarate <=> 4-Hydroxystyrene. 4-Coumarate <=> 4-Hydroxystyrene + CO2 (R02952, EC 4.1.1.102). Catalysed by flavin prenyltransferase: FQ775_05405.
* Sinapyl alcohol <=> Syringyl lignin (R03919, EC 1.11.1.21). Catalysed by catalase-peroxidase: katG (FQ775_08315).
* 3,4-Dihydroxy-L-phenylalanine <=> Dopamine. 3,4-Dihydroxy-L-phenylalanine <=> Dopamine + CO2 (R02080, EC 4.1.1.28). Catalysed by aromatic-L-amino-acid/L-tryptophan decarboxylase: FQ775_20285.
* Dopamine <=> 3,4-Dihydroxyphenylacetaldehyde. Dopamine + H2O + Oxygen <=> 3,4-Dihydroxyphenylacetaldehyde + Ammonia + Hydrogen peroxide (R04300, EC 1.4.3.4). Catalysed by monoamine oxidase: FQ775_16275.
* L-Tyrosine <=> 3-(4-Hydroxyphenyl)pyruvate. L-Tyrosine + 2-Oxoglutarate <=> 3-(4-Hydroxyphenyl)pyruvate + L-Glutamate (R00734, EC 2.6.1.1, 2.6.1.9). Catalysed by aspartate aminotransferase: FQ775_17210; histidinol-phosphate aminotransferase: FQ775_23000, FQ775_23095.
* L-Tyrosine <=> Tyramine. L-Tyrosine <=> Tyramine + CO2 (R00736, EC 4.1.1.28). Catalysed by aromatic-L-amino-acid/L-tryptophan decarboxylase: FQ775_20285.
* Coniferyl alcohol <=> Guaiacyl lignin (R02596, EC 1.11.1.21). Catalysed by catalase-peroxidase: katG.
* 4-Coumaryl alcohol <=> p-Hydroxyphenyl lignin (R04007, EC 1.11.1.21). Catalysed by catalase-peroxidase: katG.
* Dimethylallyl diphosphate <=> tRNA containing 6-isopentenyladenosine. Dimethylallyl diphosphate + tRNA adenine <=> Diphosphate + tRNA containing 6-isopentenyladenosine (R01122, EC 2.5.1.75). Catalysed by tRNA dimethylallyltransferase: miaA (FQ775_02055).
* Dimethylallyl diphosphate <=> 1-Hydroxy-2-methyl-2-butenyl 4-diphosphate. Dimethylallyl diphosphate + 2 Oxidized ferredoxin + H2O <=> 1-Hydroxy-2-methyl-2-butenyl 4-diphosphate + 2 Reduced ferredoxin + 2 H+ (R08210, EC 1.17.7.4). Catalysed by 4-hydroxy-3-methylbut-2-en-1-yl diphosphate reductase: ispH.
* Menaquinone <=> Menaquinol. Menaquinone + H+ + NADH <=> Menaquinol + NAD+ (R02964, EC 1.6.5.2). Catalysed by NAD(P)H dehydrogenase (quinone): FQ775_02890; NAD(P)H dehydrogenase (quinone): FQ775_14950.
* Phenazine-1-carboxylate <=> 1-Hydroxyphenazine. Phenazine-1-carboxylate + NADH + Oxygen + H+ <=> 1-Hydroxyphenazine + NAD+ + CO2 + H2O (R11578, EC 1.14.13.218). Catalysed by 5-methylphenazine-1-carboxylate 1-monooxygenase: FQ775_05345, FQ775_14565.
* Phylloquinol <=> Phylloquinone. Phylloquinone + NADH + H+ <=> Phylloquinol + NAD+ (R03816, EC 1.6.5.2). Catalysed by NAD(P)H dehydrogenase (quinone): FQ775_02890; NAD(P)H dehydrogenase (quinone): FQ775_14950.
* L-Valine <=> 3-Methyl-2-oxobutanoic acid. L-Valine + H2O + NAD+ <=> 3-Methyl-2-oxobutanoic acid + Ammonia + NADH + H+ (R01434, EC 1.4.1.9). Catalysed by leucine dehydrogenase: FQ775_15905.
* L-Isoleucine <=> (S)-3-Methyl-2-oxopentanoic acid. L-Isoleucine + NAD+ + H2O <=> (S)-3-Methyl-2-oxopentanoic acid + Ammonia + NADH + H+ (R02196, EC 1.4.1.9). Catalysed by leucine dehydrogenase: FQ775_15905.
* 2-Oxoglutarate <=> Succinyl-CoA. 2-Oxoglutarate + CoA + NAD+ <=> Succinyl-CoA + CO2 + NADH + H+ (R08549, EC 1.2.1.105). Catalysed by 2-oxoglutarate dehydrogenase E1 component: FQ775_15630; dihydrolipoyl dehydrogenase: lpdA, FQ775_15595; 2-oxoglutarate dehydrogenase E2 component (dihydrolipoamide succinyltransferase): odhB (FQ775_15625).
* L-Glutamate <=> 2-Oxoglutarate. 2 L-Glutamate + NADP+ <=> L-Glutamine + 2-Oxoglutarate + NADPH + H+ (R00114, EC 1.4.1.13). Catalysed by glutamate synthase (NADPH) large chain: gltB (FQ775_21730); glutamate synthase (NADPH) small chain: FQ775_21725.
* L-Glutamate <=> L-Glutamyl 5-phosphate. ATP + L-Glutamate <=> ADP + L-Glutamyl 5-phosphate (R00239, EC 2.7.2.11). Catalysed by glutamate 5-kinase: FQ775_05655.
* L-Glutamate <=> N-Acetyl-L-glutamate. Acetyl-CoA + L-Glutamate <=> CoA + N-Acetyl-L-glutamate (R00259, EC 2.3.1.1). Catalysed by glutamate N-acetyltransferase / amino-acid N-acetyltransferase: argJ (FQ775_05275).
* N-Acetyl-L-glutamate <=> N-Acetyl-L-glutamate 5-phosphate. ATP + N-Acetyl-L-glutamate <=> ADP + N-Acetyl-L-glutamate 5-phosphate (R02649, EC 2.7.2.8). Catalysed by acetylglutamate kinase: argB (FQ775_12860).
* Uroporphyrinogen I <=> Coproporphyrinogen I. Uroporphyrinogen I <=> Coproporphyrinogen I + 4 CO2 (R04972, EC 4.1.1.37). Catalysed by uroporphyrinogen decarboxylase: FQ775_16485.
* Heme <=> Heme O. Heme + H2O + trans,trans-Farnesyl diphosphate <=> Heme O + Diphosphate (R07411, EC 2.5.1.141). Catalysed by heme o synthase: FQ775_08995.
* Heme <=> Biliverdin-IX-delta. Heme + 3 Reduced acceptor + 3 Oxygen <=> Biliverdin-IX-delta + CO + Fe2+ + 3 Acceptor + 3 H2O (R11816, EC 1.14.99.58). Catalysed by heme oxygenase (biliverdin-IX-beta and delta-forming): FQ775_10175.
* 3-Phospho-D-glycerate <=> 3-Phospho-D-glyceroyl phosphate. ATP + 3-Phospho-D-glycerate <=> ADP + 3-Phospho-D-glyceroyl phosphate (R01512, EC 2.7.2.3). Catalysed by phosphoglycerate kinase: pgk (FQ775_06285).
* 3-Phospho-D-glycerate <=> 3-Phosphonooxypyruvate. 3-Phospho-D-glycerate + NAD+ <=> 3-Phosphonooxypyruvate + NADH + H+ (R01513, EC 1.1.1.95). Catalysed by D-3-phosphoglycerate dehydrogenase / 2-oxoglutarate reductase: FQ775_05930, FQ775_22050.
* L-Serine <=> Pyruvate. L-Serine <=> Pyruvate + Ammonia (R00220, EC 4.3.1.17, 4.3.1.19). Catalysed by L-serine dehydratase: FQ775_20130; threonine dehydratase: FQ775_02035, ilvA (FQ775_04325), FQ775_09960, FQ775_12130, FQ775_17515, eutB (FQ775_21060).
* L-Serine <=> O-Phospho-L-serine. O-Phospho-L-serine + H2O <=> L-Serine + Orthophosphate (R00582, EC 3.1.3.3). Catalysed by phosphoserine phosphatase: serB (FQ775_02060).
* O-Phospho-L-serine <=> 3-Phosphonooxypyruvate. O-Phospho-L-serine + 2-Oxoglutarate <=> 3-Phosphonooxypyruvate + L-Glutamate (R04173, EC 2.6.1.52). Catalysed by phosphoserine aminotransferase: FQ775_05925.
* L-Cystathionine <=> L-Cysteine. L-Cystathionine + H2O <=> L-Cysteine + Ammonia + 2-Oxobutanoate (R01001, EC 4.4.1.1). Catalysed by cystathionine gamma-lyase: FQ775_02420.
* L-Cystathionine <=> L-Homocysteine. L-Cystathionine + H2O <=> L-Homocysteine + Ammonia + Pyruvate (R01286, EC 4.4.1.13). Catalysed by cysteine-S-conjugate beta-lyase: FQ775_11590.
* L-Homocysteine <=> L-Methionine. 5-Methyltetrahydrofolate + L-Homocysteine <=> Tetrahydrofolate + L-Methionine (R00946, EC 2.1.1.13). Catalysed by 5-methyltetrahydrofolate--homocysteine methyltransferase: metH (FQ775_21200), bmt (FQ775_22535), FQ775_22615.
* 2-(2'-Methylthio)ethylmalic acid <=> 3-(2'-Methylthio)ethylmalic acid (R08620, EC 4.2.1.170). Catalysed by 3-isopropylmalate/(R)-2-methylmalate dehydratase large subunit: leuC.
* 2-Oxo-5-methylthiopentanoic acid <=> Homomethionine. 2-Oxo-5-methylthiopentanoic acid + L-Amino acid <=> Homomethionine + 2-Oxo acid (R08622, EC 2.6.1.-). Catalysed by branched-chain amino acid aminotransferase: FQ775_00285, FQ775_12215, FQ775_17525.
* L-Homocysteine <=> L-Methionine. 5-Methyltetrahydropteroyltri-L-glutamate + L-Homocysteine <=> Tetrahydropteroyltri-L-glutamate + L-Methionine (R04405, EC 2.1.1.14). Catalysed by 5-methyltetrahydropteroyltriglutamate--homocysteine methyltransferase: FQ775_20885.
* D-Glycerate <=> 2-Phospho-D-glycerate. D-Glycerate + ATP <=> 2-Phospho-D-glycerate + ADP (R08572, EC 2.7.1.165). Catalysed by glycerate 2-kinase: FQ775_08380.
* 2-Phospho-D-glycerate <=> Phosphoenolpyruvate. 2-Phospho-D-glycerate <=> Phosphoenolpyruvate + H2O (R00658, EC 4.2.1.11). Catalysed by enolase 1/2/3: eno (FQ775_19870).
* 2-Phospho-D-glycerate <=> 3-Phospho-D-glycerate (R01518, EC 5.4.2.11). Catalysed by 2,3-bisphosphoglycerate-dependent phosphoglycerate mutase: FQ775_03165.
* Ammonia <=> L-Glutamine. L-Glutamine + H2O <=> L-Glutamate + Ammonia (R00256, EC 3.5.1.2, 6.3.5.5). Catalysed by carbamoyl-phosphate synthase large subunit: carB; carbamoyl-phosphate synthase small subunit: carA; phosphoribosylformylglycinamidine synthase subunit PurQ / glutaminase: purQ (FQ775_03745).
* L-Proline <=> (S)-1-Pyrroline-5-carboxylate. L-Proline + NAD+ <=> (S)-1-Pyrroline-5-carboxylate + NADH + H+ (R01248, EC 1.5.1.2). Catalysed by pyrroline-5-carboxylate reductase: FQ775_15320.
* L-Proline <=> (S)-1-Pyrroline-5-carboxylate. L-Proline + NADP+ <=> (S)-1-Pyrroline-5-carboxylate + NADPH + H+ (R01251, EC 1.5.1.2). Catalysed by pyrroline-5-carboxylate reductase: FQ775_15320.
* L-Proline <=> (S)-1-Pyrroline-5-carboxylate. L-Proline + Quinone <=> (S)-1-Pyrroline-5-carboxylate + Hydroquinone (R01253, EC 1.5.5.2). Catalysed by RHH-type transcriptional regulator, proline utilization regulon repressor / proline dehydrogenase / delta 1-pyrroline-5-carboxylate dehydrogenase: putA (FQ775_20545).
* ATP + Glycerol <=> ADP + sn-Glycerol 3-phosphate (R00847, EC 2.7.1.30). Catalysed by glycerol kinase: glpK (FQ775_20240).
* ATP + Glycerone <=> ADP + Glycerone phosphate (R01011, EC 2.7.1.29). Catalysed by glycerone kinase: FQ775_15095.
* Links D-Glyceraldehyde and D-Glycerate. D-Glyceraldehyde + NAD+ + H2O <=> D-Glycerate + NADH + H+ (R01752, EC 1.2.1.3). Catalysed by aldehyde dehydrogenase (NAD+): FQ775_07030, FQ775_09690, FQ775_10460, FQ775_15400.
* CDP-diacylglycerol <=> Phosphatidylserine. CDP-diacylglycerol + L-Serine <=> CMP + Phosphatidylserine (R01800, EC 2.7.8.8). Catalysed by CDP-diacylglycerol---serine O-phosphatidyltransferase: pssA (FQ775_11950).
* Phosphatidylserine <=> Phosphatidylethanolamine. Phosphatidylserine <=> Phosphatidylethanolamine + CO2 (R02055, EC 4.1.1.65). Catalysed by phosphatidylserine decarboxylase: FQ775_11955.
* Phosphatidate <=> CDP-diacylglycerol. CTP + Phosphatidate <=> Diphosphate + CDP-diacylglycerol (R01799, EC 2.7.7.41). Catalysed by phosphatidate cytidylyltransferase: FQ775_20010.
* CDP-diacylglycerol <=> Phosphatidylcholine. CDP-diacylglycerol + Choline <=> CMP + Phosphatidylcholine (R05794, EC 2.7.8.24). Catalysed by phosphatidylcholine synthase: FQ775_19585.
* Phosphatidate <=> 1-Acyl-sn-glycerol 3-phosphate. Phosphatidate + CoA <=> 1-Acyl-sn-glycerol 3-phosphate + Acyl-CoA (R02241, EC 2.3.1.51). Catalysed by 1-acyl-sn-glycerol-3-phosphate acyltransferase: FQ775_22975.
* Phosphatidylethanolamine <=> Phosphatidyl-N-methylethanolamine. S-Adenosyl-L-methionine + Phosphatidylethanolamine <=> S-Adenosyl-L-homocysteine + Phosphatidyl-N-methylethanolamine (R02056, EC 2.1.1.17). Catalysed by phosphatidylethanolamine/phosphatidyl-N-methylethanolamine N-methyltransferase: FQ775_09535, FQ775_18195.
* Phosphatidyl-N-methylethanolamine <=> Phosphatidyl-N-dimethylethanolamine. S-Adenosyl-L-methionine + Phosphatidyl-N-methylethanolamine <=> S-Adenosyl-L-homocysteine + Phosphatidyl-N-dimethylethanolamine (R03424, EC 2.1.1.71). Catalysed by phosphatidylethanolamine/phosphatidyl-N-methylethanolamine N-methyltransferase: FQ775_09535, FQ775_18195.
* Phosphatidyl-N-dimethylethanolamine <=> Phosphatidylcholine. S-Adenosyl-L-methionine + Phosphatidyl-N-dimethylethanolamine <=> S-Adenosyl-L-homocysteine + Phosphatidylcholine (R01320, EC 2.1.1.71). Catalysed by phosphatidylethanolamine/phosphatidyl-N-methylethanolamine N-methyltransferase: FQ775_09535, FQ775_18195.
* ADP <=> ATP. ATP + NDP <=> ADP + Nucleoside triphosphate (R00331, EC 2.7.4.6). Catalysed by nucleoside-diphosphate kinase: ndk (FQ775_11730).
* L-Glutamate 5-semialdehyde <=> L-Glutamyl 5-phosphate. L-Glutamate 5-semialdehyde + Orthophosphate + NADP+ <=> L-Glutamyl 5-phosphate + NADPH + H+ (R03313, EC 1.2.1.41). Catalysed by glutamate-5-semialdehyde dehydrogenase: FQ775_05660.
* N-Acetyl-L-glutamate 5-semialdehyde <=> N-Acetyl-L-glutamate 5-phosphate. N-Acetyl-L-glutamate 5-semialdehyde + Orthophosphate + NADP+ <=> N-Acetyl-L-glutamate 5-phosphate + NADPH + H+ (R03443, EC 1.2.1.38). Catalysed by N-acetyl-gamma-glutamyl-phosphate reductase: argC (FQ775_11130).
* L-Ornithine <=> Putrescine. L-Ornithine <=> Putrescine + CO2 (R00670, EC 4.1.1.17). Catalysed by ornithine decarboxylase: FQ775_02520, FQ775_21525.
* L-Ornithine <=> L-Proline. L-Ornithine <=> L-Proline + Ammonia (R00671, EC 4.3.1.12). Catalysed by ornithine cyclodeaminase: FQ775_13315.
* sn-Glycerol 3-phosphate <=> Glycerone phosphate. sn-Glycerol 3-phosphate + NAD+ <=> Glycerone phosphate + NADH + H+ (R00842, EC 1.1.1.94). Catalysed by glycerol-3-phosphate dehydrogenase (NAD(P)+): FQ775_15985.
* sn-Glycerol 3-phosphate <=> Glycerone phosphate. sn-Glycerol 3-phosphate + NADP+ <=> Glycerone phosphate + NADPH + H+ (R00844, EC 1.1.1.94). Catalysed by glycerol-3-phosphate dehydrogenase (NAD(P)+): FQ775_15985.
* sn-Glycerol 3-phosphate <=> Glycerone phosphate. sn-Glycerol 3-phosphate + FAD <=> Glycerone phosphate + FADH2 (R00848, EC 1.1.5.3). Catalysed by glycerol-3-phosphate dehydrogenase: FQ775_04700, glpD (FQ775_20275).
* sn-Glycerol 3-phosphate <=> 1-Acyl-sn-glycerol 3-phosphate. sn-Glycerol 3-phosphate + Acyl-CoA <=> 1-Acyl-sn-glycerol 3-phosphate + CoA (R00851, EC 2.3.1.15). Catalysed by glycerol-3-phosphate O-acyltransferase: FQ775_13785.
* sn-Glycerol 3-phosphate <=> 1-Acyl-sn-glycerol 3-phosphate. Acyl phosphate + sn-Glycerol 3-phosphate <=> 1-Acyl-sn-glycerol 3-phosphate + Orthophosphate (R12241, EC 2.3.1.275). Catalysed by acyl phosphate:glycerol-3-phosphate acyltransferase: plsY (FQ775_20210).
* D-Ribulose 5-phosphate <=> D-Xylulose 5-phosphate (R01529, EC 5.1.3.1). Catalysed by ribulose-phosphate 3-epimerase: FQ775_16685.
* 2-Polyprenyl-6-methoxyphenol <=> 2-Polyprenyl-6-methoxy-1,4-benzoquinone. 2-Polyprenyl-6-methoxyphenol + Oxygen <=> 2-Polyprenyl-6-methoxy-1,4-benzoquinone + H2O (R08773, EC 1.14.13.-). Catalysed by 2-octaprenyl-6-methoxyphenol hydroxylase: FQ775_15915, FQ775_19600.
* 2-Polyprenyl-6-methoxy-1,4-benzoquinone <=> 2-Polyprenyl-3-methyl-6-methoxy-1,4-benzoquinone. 2-Polyprenyl-6-methoxy-1,4-benzoquinone + S-Adenosyl-L-methionine <=> 2-Polyprenyl-3-methyl-6-methoxy-1,4-benzoquinone + S-Adenosyl-L-homocysteine (R08774). Catalysed by demethylmenaquinone methyltransferase / 2-methoxy-6-polyprenyl-1,4-benzoquinol methylase: ubiE.
* D-Fructose 1,6-bisphosphate <=> Glycerone phosphate + D-Glyceraldehyde 3-phosphate (R01068, EC 4.1.2.13). Catalysed by fructose-bisphosphate aldolase, class I: FQ775_06280.
* D-Glyceraldehyde 3-phosphate <=> Glycerone phosphate (R01015, EC 5.3.1.1). Catalysed by triosephosphate isomerase (TIM): FQ775_19925.
* D-Glyceraldehyde 3-phosphate <=> 3-Phospho-D-glyceroyl phosphate. D-Glyceraldehyde 3-phosphate + Orthophosphate + NAD+ <=> 3-Phospho-D-glyceroyl phosphate + NADH + H+ (R01061, EC 1.2.1.12). Catalysed by glyceraldehyde 3-phosphate dehydrogenase (phosphorylating): gap (FQ775_06295).
* D-Glyceraldehyde 3-phosphate + D-Fructose 6-phosphate <=> D-Erythrose 4-phosphate + D-Xylulose 5-phosphate. D-Fructose 6-phosphate + D-Glyceraldehyde 3-phosphate <=> D-Erythrose 4-phosphate + D-Xylulose 5-phosphate (R01067, EC 2.2.1.1). Catalysed by transketolase: tkt (FQ775_06300).
* D-Glyceraldehyde 3-phosphate + Sedoheptulose 7-phosphate <=> D-Xylulose 5-phosphate + D-Ribose 5-phosphate. Sedoheptulose 7-phosphate + D-Glyceraldehyde 3-phosphate <=> D-Ribose 5-phosphate + D-Xylulose 5-phosphate (R01641, EC 2.2.1.1). Catalysed by transketolase: tkt.
* D-Ribose 5-phosphate <=> 5-Phospho-alpha-D-ribose 1-diphosphate. ATP + D-Ribose 5-phosphate <=> AMP + 5-Phospho-alpha-D-ribose 1-diphosphate (R01049, EC 2.7.6.1). Catalysed by ribose-phosphate pyrophosphokinase: FQ775_17610.
* D-Ribose 5-phosphate <=> D-Ribulose 5-phosphate (R01056, EC 5.3.1.6). Catalysed by ribose 5-phosphate isomerase A: rpiA (FQ775_17110).
* D-Glyceraldehyde 3-phosphate + Sedoheptulose 7-phosphate <=> D-Erythrose 4-phosphate + D-Fructose 6-phosphate. Sedoheptulose 7-phosphate + D-Glyceraldehyde 3-phosphate <=> D-Erythrose 4-phosphate + D-Fructose 6-phosphate (R08575, EC 2.2.1.2). Catalysed by transaldolase: fsa (FQ775_05775).
* D-Fructose 6-phosphate <=> D-Fructose 1,6-bisphosphate. D-Fructose 1,6-bisphosphate + H2O <=> D-Fructose 6-phosphate + Orthophosphate (R00762, EC 3.1.3.11). Catalysed by fructose-1,6-bisphosphatase II / sedoheptulose-1,7-bisphosphatase: glpX (FQ775_01725).
* 2-Oxoadipate <=> Glutaryl-CoA. 2-Oxoadipate + CoA + NAD+ <=> Glutaryl-CoA + CO2 + NADH + H+ (R01933, EC 1.2.1.-). Catalysed by dihydrolipoyl dehydrogenase: lpdA, FQ775_15595; 2-oxoglutarate dehydrogenase E2 component (dihydrolipoamide succinyltransferase): odhB.
* Glutaryl-CoA <=> Crotonoyl-CoA. Glutaryl-CoA + Electron-transferring flavoprotein <=> Crotonoyl-CoA + Reduced electron-transferring flavoprotein + CO2 (R02488, EC 1.3.8.6). Catalysed by glutaryl-CoA dehydrogenase: FQ775_01370.
* Indole <=> L-Tryptophan. L-Serine + Indole <=> L-Tryptophan + H2O (R00674, EC 4.2.1.20). Catalysed by tryptophan synthase alpha chain: FQ775_15005, FQ775_24120; tryptophan synthase beta chain: trpB.
* L-Arginine <=> Urea + L-Ornithine. L-Arginine + H2O <=> L-Ornithine + Urea (R00551, EC 3.5.3.1). Catalysed by arginase: rocF (FQ775_13320).
* Urea-1-carboxylate <=> CO2. Urea-1-carboxylate + H2O <=> 2 CO2 + 2 Ammonia (R00005, EC 3.5.1.54). Catalysed by allophanate hydrolase: atzF (FQ775_18970).
* Agmatine <=> Putrescine. Agmatine + H2O <=> Putrescine + Urea (R01157, EC 3.5.3.11). Catalysed by agmatinase: speB (FQ775_11125).
* Propanoyl-CoA <=> (S)-Methylmalonyl-CoA. ATP + Propanoyl-CoA + HCO3- <=> ADP + Orthophosphate + (S)-Methylmalonyl-CoA (R01859, EC 6.4.1.3). Catalysed by propionyl-CoA carboxylase alpha subunit: FQ775_23400; propionyl-CoA carboxylase beta subunit: FQ775_03610.
* Prephenate <=> 3-(4-Hydroxyphenyl)pyruvate. Prephenate + NAD+ <=> 3-(4-Hydroxyphenyl)pyruvate + CO2 + NADH + H+ (R01728, EC 1.3.1.12). Catalysed by cyclohexadieny/prephenate dehydrogenase: FQ775_22995.
* Isocitrate <=> Oxalosuccinate. Isocitrate + NADP+ <=> Oxalosuccinate + NADPH + H+ (R01899, EC 1.1.1.42). Catalysed by isocitrate dehydrogenase: FQ775_03845.
* Oxalosuccinate <=> 2-Oxoglutarate. Oxalosuccinate <=> 2-Oxoglutarate + CO2 (R00268, EC 1.1.1.42). Catalysed by isocitrate dehydrogenase: FQ775_03845.
* (S)-Malate <=> Fumarate. (S)-Malate <=> Fumarate + H2O (R01082, EC 4.2.1.2). Catalysed by fumarate hydratase, class I: FQ775_04995; fumarate hydratase, class II: fumC (FQ775_17885).
* D-Glucose 1-phosphate <=> alpha-D-Glucose 6-phosphate (R00959, EC 5.4.2.2). Catalysed by phosphomannomutase / phosphoglucomutase: FQ775_12110.
* alpha-D-Glucose 6-phosphate <=> beta-D-Glucose 6-phosphate (R02739, EC 5.3.1.9). Catalysed by glucose-6-phosphate isomerase: pgi (FQ775_00605).
* beta-D-Glucose 6-phosphate <=> D-Glucono-1,5-lactone 6-phosphate. beta-D-Glucose 6-phosphate + NADP+ <=> D-Glucono-1,5-lactone 6-phosphate + NADPH + H+ (R02736, EC 1.1.1.363, 1.1.1.49). Catalysed by glucose-6-phosphate 1-dehydrogenase: zwf (FQ775_15395).
* D-Glucono-1,5-lactone 6-phosphate <=> 6-Phospho-D-gluconate. D-Glucono-1,5-lactone 6-phosphate + H2O <=> 6-Phospho-D-gluconate (R02035, EC 3.1.1.31). Catalysed by 6-phosphogluconolactonase: pgl (FQ775_15390).
* 6-Phospho-D-gluconate <=> D-Ribulose 5-phosphate. 6-Phospho-D-gluconate + NADP+ <=> D-Ribulose 5-phosphate + CO2 + NADPH + H+ (R01528, EC 1.1.1.44). Catalysed by 6-phosphogluconate dehydrogenase: gndA (FQ775_16785).
* 6-Phospho-D-gluconate <=> D-Ribulose 5-phosphate. 6-Phospho-D-gluconate + NAD+ <=> D-Ribulose 5-phosphate + CO2 + NADH + H+ (R10221, EC 1.1.1.343). Catalysed by 6-phosphogluconate dehydrogenase: gndA.
* beta-D-Glucose 6-phosphate <=> D-Glucono-1,5-lactone 6-phosphate. beta-D-Glucose 6-phosphate + NAD+ <=> D-Glucono-1,5-lactone 6-phosphate + NADH + H+ (R10907, EC 1.1.1.363). Catalysed by glucose-6-phosphate 1-dehydrogenase: zwf.
* alpha-D-Glucose 6-phosphate <=> beta-D-Fructose 6-phosphate (R02740, EC 5.3.1.9). Catalysed by glucose-6-phosphate isomerase: pgi.
* alpha-D-Glucose 6-phosphate <=> D-Fructose 6-phosphate (R13199, EC 5.3.1.9). Catalysed by glucose-6-phosphate isomerase: pgi.
* D-Glucose 1-phosphate <=> D-Glucose 6-phosphate (R08639, EC 5.4.2.2). Catalysed by phosphomannomutase / phosphoglucomutase: FQ775_12110.
* D-Glucose 6-phosphate <=> D-Glucose. ATP + D-Glucose <=> ADP + D-Glucose 6-phosphate (R00299, EC 2.7.1.2). Catalysed by glucokinase: FQ775_03185.
* D-Glucono-1,5-lactone <=> D-Gluconic acid. D-Glucono-1,5-lactone + H2O <=> D-Gluconic acid (R01519, EC 3.1.1.17). Catalysed by gluconolactonase: FQ775_18800.
* D-Glucose 6-phosphate <=> D-Fructose 6-phosphate (R00771, EC 5.3.1.9). Catalysed by glucose-6-phosphate isomerase: pgi.
* 1D-myo-Inositol 3-phosphate <=> myo-Inositol. 1D-myo-Inositol 3-phosphate + H2O <=> myo-Inositol + Orthophosphate (R01187, EC 3.1.3.25). Catalysed by myo-inositol-1(or 4)-monophosphatase: FQ775_01445, FQ775_06100.
* L-Homoserine <=> O-Succinyl-L-homoserine. Succinyl-CoA + L-Homoserine <=> CoA + O-Succinyl-L-homoserine (R01777, EC 2.3.1.46). Catalysed by homoserine O-acetyltransferase/O-succinyltransferase: FQ775_23005.
* Succinate <=> Succinyl-CoA. ATP + Succinate + CoA <=> ADP + Orthophosphate + Succinyl-CoA (R00405, EC 6.2.1.5). Catalysed by succinyl-CoA synthetase alpha subunit: sucD (FQ775_15635); succinyl-CoA synthetase beta subunit: sucC (FQ775_15660).
* Succinate <=> Fumarate. Quinone + Succinate <=> Hydroquinone + Fumarate (R02164, EC 1.3.5.1). Catalysed by succinate dehydrogenase flavoprotein subunit: FQ775_15860; succinate dehydrogenase iron-sulfur subunit: FQ775_15870; succinate dehydrogenase cytochrome b subunit: sdhC (FQ775_15850); succinate dehydrogenase membrane anchor subunit: sdhD (FQ775_15855).
* L-Threonine <=> Glycine. L-Threonine <=> Glycine + Acetaldehyde (R00751, EC 4.1.2.48). Catalysed by threonine aldolase: FQ775_21735.
* L-Threonine <=> 2-Oxobutanoate. L-Threonine <=> 2-Oxobutanoate + Ammonia (R00996, EC 4.3.1.19). Catalysed by threonine dehydratase: FQ775_02035, ilvA, FQ775_09960, FQ775_12130, FQ775_17515, eutB.
* beta-Citronellol <=> (R)-(+)-Citronellal. beta-Citronellol + NAD+ <=> (R)-(+)-Citronellal + NADH + H+ (R10125, EC 1.1.1.-). Catalysed by citronellol/citronellal dehydrogenase: FQ775_21505; citronellol/citronellal dehydrogenase: FQ775_09445.
* Fe-coproporphyrin III <=> Coproporphyrin III. Fe-coproporphyrin III + 2 H+ <=> Coproporphyrin III + Fe2+ (R11329, EC 4.99.1.9). Catalysed by protoporphyrin/coproporphyrin ferrochelatase: FQ775_21675.
* Aminofructose 6-phosphate <=> Iminoerythrose 4-phosphate. Aminofructose 6-phosphate + D-Ribose 5-phosphate <=> Iminoerythrose 4-phosphate + Sedoheptulose 7-phosphate (R06590, EC 2.2.1.1). Catalysed by transketolase: tkt.
* AMP <=> ADP. ATP + AMP <=> 2 ADP (R00127, EC 2.7.4.3). Catalysed by adenylate kinase: FQ775_04140.
* IMP <=> 1-(5'-Phosphoribosyl)-5-formamido-4-imidazolecarboxamide. IMP + H2O <=> 1-(5'-Phosphoribosyl)-5-formamido-4-imidazolecarboxamide (R01127, EC 3.5.4.10). Catalysed by phosphoribosylaminoimidazolecarboxamide formyltransferase / IMP cyclohydrolase: purH (FQ775_05865).
* IMP <=> Xanthosine 5'-phosphate. IMP + NAD+ + H2O <=> Xanthosine 5'-phosphate + NADH + H+ (R01130, EC 1.1.1.205). Catalysed by IMP dehydrogenase: guaB (FQ775_08175).
* Xanthosine 5'-phosphate <=> Xanthine. Xanthosine 5'-phosphate + Diphosphate <=> Xanthine + 5-Phospho-alpha-D-ribose 1-diphosphate (R02142, EC 2.4.2.22, 2.4.2.8). Catalysed by hypoxanthine phosphoribosyltransferase: hpt (FQ775_22950); xanthine phosphoribosyltransferase: gpt (FQ775_04305).
* Xanthosine 5'-phosphate <=> Xanthosine. Xanthosine 5'-phosphate + H2O <=> Xanthosine + Orthophosphate (R02719, EC 3.1.3.5). Catalysed by 5'/3'-nucleotidase: surE (FQ775_01875); 5'-nucleotidase / UDP-sugar diphosphatase: FQ775_21665.
* Xanthosine <=> Xanthine. Xanthosine + Orthophosphate <=> Xanthine + alpha-D-Ribose 1-phosphate (R02297, EC 2.4.2.1). Catalysed by purine-nucleoside phosphorylase: FQ775_10470, FQ775_18845.
* Sulfate <=> Adenylyl sulfate. ATP + Sulfate <=> Diphosphate + Adenylyl sulfate (R00529, EC 2.7.7.4). Catalysed by bifunctional enzyme CysN/CysC: cysN (FQ775_12050); sulfate adenylyltransferase subunit 2: cysD (FQ775_12045).
* L-Asparagine <=> L-Aspartate. ATP + L-Aspartate + L-Glutamine + H2O <=> AMP + Diphosphate + L-Asparagine + L-Glutamate (R00578, EC 6.3.5.4). Catalysed by asparagine synthase (glutamine-hydrolysing): asnB (FQ775_07970), asnB (FQ775_15145), FQ775_17555.
* N-Acetylornithine <=> L-Ornithine. N-Acetylornithine + H2O <=> Acetate + L-Ornithine (R00669, EC 3.5.1.16). Catalysed by acetylornithine deacetylase: FQ775_20760, argE (FQ775_21090).
* Ethanol <=> Acetaldehyde. Ethanol + NAD+ <=> Acetaldehyde + NADH + H+ (R00754, EC 1.1.1.1). Catalysed by S-(hydroxymethyl)glutathione dehydrogenase / alcohol dehydrogenase: FQ775_17345, FQ775_20720, FQ775_21860; alcohol dehydrogenase, propanol-preferring: FQ775_04385.
* 5-Phosphoribosylamine <=> 5-Phospho-alpha-D-ribose 1-diphosphate. 5-Phosphoribosylamine + Diphosphate + L-Glutamate <=> L-Glutamine + 5-Phospho-alpha-D-ribose 1-diphosphate + H2O (R01072, EC 2.4.2.14). Catalysed by amidophosphoribosyltransferase: FQ775_11895.
* L-Leucine <=> 4-Methyl-2-oxopentanoate. L-Leucine + H2O + NAD+ <=> 4-Methyl-2-oxopentanoate + Ammonia + NADH + H+ (R01088, EC 1.4.1.9). Catalysed by leucine dehydrogenase: FQ775_15905.
* L-Leucine <=> 4-Methyl-2-oxopentanoate. L-Leucine + 2-Oxoglutarate <=> 4-Methyl-2-oxopentanoate + L-Glutamate (R01090, EC 2.6.1.42). Catalysed by branched-chain amino acid aminotransferase: FQ775_00285, FQ775_12215, FQ775_17525.
* Butanoyl-CoA <=> Crotonoyl-CoA. Butanoyl-CoA + FAD <=> FADH2 + Crotonoyl-CoA (R01175, EC 1.3.8.1, 1.3.8.7). Catalysed by butyryl-CoA dehydrogenase: FQ775_09275; acyl-CoA dehydrogenase: FQ775_00400, FQ775_14135, FQ775_14345, FQ775_19085, FQ775_23565.
* alpha-D-Glucose <=> beta-D-Glucose (R01602, EC 5.1.3.3). Catalysed by aldose 1-epimerase: FQ775_22300.
* beta-D-Glucose <=> beta-D-Glucose 6-phosphate. ATP + beta-D-Glucose <=> ADP + beta-D-Glucose 6-phosphate (R01600, EC 2.7.1.2). Catalysed by glucokinase: FQ775_03185.
* Apo-[acyl-carrier protein] <=> Acyl-carrier protein. CoA + Apo-[acyl-carrier protein] <=> Adenosine 3',5'-bisphosphate + Acyl-carrier protein (R01625, EC 2.7.8.7). Catalysed by holo-[acyl-carrier protein] synthase: FQ775_00215.
* alpha-D-Glucose <=> alpha-D-Glucose 6-phosphate. ATP + alpha-D-Glucose <=> ADP + alpha-D-Glucose 6-phosphate (R01786, EC 2.7.1.2). Catalysed by glucokinase: FQ775_03185.
* (S)-3-Hydroxybutanoyl-CoA <=> Acetoacetyl-CoA. (S)-3-Hydroxybutanoyl-CoA + NAD+ <=> Acetoacetyl-CoA + NADH + H+ (R01975, EC 1.1.1.35). Catalysed by 3-hydroxyacyl-CoA dehydrogenase / enoyl-CoA hydratase / 3-hydroxybutyryl-CoA epimerase: FQ775_05310, FQ775_07740.
* N-Acetylornithine <=> N-Acetyl-L-glutamate 5-semialdehyde. N-Acetylornithine + 2-Oxoglutarate <=> N-Acetyl-L-glutamate 5-semialdehyde + L-Glutamate (R02283, EC 2.6.1.11). Catalysed by acetylornithine/N-succinyldiaminopimelate aminotransferase: FQ775_07835.
* (S)-3-Hydroxybutanoyl-CoA <=> Crotonoyl-CoA. (S)-3-Hydroxybutanoyl-CoA <=> Crotonoyl-CoA + H2O (R03026, EC 4.2.1.150, 4.2.1.17). Catalysed by enoyl-CoA hydratase: FQ775_13170; short-chain-enoyl-CoA hydratase: FQ775_02115, FQ775_19080; 3-hydroxyacyl-CoA dehydrogenase / enoyl-CoA hydratase / 3-hydroxybutyryl-CoA epimerase: FQ775_05310, FQ775_07740.
* (S)-2-Methylbutanoyl-CoA <=> 2-Methylbut-2-enoyl-CoA. (S)-2-Methylbutanoyl-CoA + Acceptor <=> 2-Methylbut-2-enoyl-CoA + Reduced acceptor (R03172, EC 1.3.8.1, 1.3.8.7). Catalysed by butyryl-CoA dehydrogenase: FQ775_09275; acyl-CoA dehydrogenase: FQ775_00400, FQ775_14135, FQ775_14345, FQ775_19085, FQ775_23565.
* Links (S)-2-Methylbutanoyl-CoA and CoA. (S)-2-Methylbutanoyl-CoA + Enzyme N6-(dihydrolipoyl)lysine <=> CoA + [Dihydrolipoyllysine-residue (2-methylpropanoyl)transferase] S-(2-methylbutanoyl)dihydrolipoyllysine (R03174, EC 2.3.1.168). Catalysed by 2-oxoisovalerate dehydrogenase E2 component (dihydrolipoyl transacylase): FQ775_00900.
* 5-Phosphoribosylamine <=> 5'-Phosphoribosylglycinamide. ATP + 5-Phosphoribosylamine + Glycine <=> ADP + Orthophosphate + 5'-Phosphoribosylglycinamide (R04144, EC 6.3.4.13). Catalysed by phosphoribosylamine---glycine ligase: purD (FQ775_08835).
* 5'-Phosphoribosylglycinamide <=> 5'-Phosphoribosyl-N-formylglycinamide. 10-Formyltetrahydrofolate + 5'-Phosphoribosylglycinamide <=> Tetrahydrofolate + 5'-Phosphoribosyl-N-formylglycinamide (R04325, EC 2.1.2.2). Catalysed by phosphoribosylglycinamide formyltransferase 1: FQ775_11650, FQ775_16910.
* 5'-Phosphoribosyl-N-formylglycinamide <=> 2-(Formamido)-N1-(5'-phosphoribosyl)acetamidine. ATP + 5'-Phosphoribosyl-N-formylglycinamide + L-Glutamine + H2O <=> ADP + Orthophosphate + 2-(Formamido)-N1-(5'-phosphoribosyl)acetamidine + L-Glutamate (R04463, EC 6.3.5.3). Catalysed by phosphoribosylformylglycinamidine synthase subunit PurS: purS (FQ775_03740); phosphoribosylformylglycinamidine synthase subunit PurQ / glutaminase: purQ; phosphoribosylformylglycinamidine synthase subunit PurL: purL (FQ775_03780).
* 2-(Formamido)-N1-(5'-phosphoribosyl)acetamidine <=> Aminoimidazole ribotide. ATP + 2-(Formamido)-N1-(5'-phosphoribosyl)acetamidine <=> ADP + Orthophosphate + Aminoimidazole ribotide (R04208, EC 6.3.3.1). Catalysed by phosphoribosylformylglycinamidine cyclo-ligase: FQ775_11645.
* Aminoimidazole ribotide <=> 5-Carboxyamino-1-(5-phospho-D-ribosyl)imidazole. ATP + Aminoimidazole ribotide + HCO3- <=> ADP + Orthophosphate + 5-Carboxyamino-1-(5-phospho-D-ribosyl)imidazole (R07404, EC 6.3.4.18). Catalysed by 5-(carboxyamino)imidazole ribonucleotide synthase: FQ775_06355.
* 5-Carboxyamino-1-(5-phospho-D-ribosyl)imidazole <=> 1-(5-Phospho-D-ribosyl)-5-amino-4-imidazolecarboxylate (R07405, EC 5.4.99.18). Catalysed by 5-(carboxyamino)imidazole ribonucleotide mutase: purE (FQ775_06350).
* 1-(5-Phospho-D-ribosyl)-5-amino-4-imidazolecarboxylate <=> 1-(5'-Phosphoribosyl)-5-amino-4-(N-succinocarboxamide)-imidazole. ATP + 1-(5-Phospho-D-ribosyl)-5-amino-4-imidazolecarboxylate + L-Aspartate <=> ADP + Orthophosphate + 1-(5'-Phosphoribosyl)-5-amino-4-(N-succinocarboxamide)-imidazole (R04591, EC 6.3.2.6). Catalysed by phosphoribosylaminoimidazole-succinocarboxamide synthase: FQ775_03735.
* 1-(5'-Phosphoribosyl)-5-amino-4-(N-succinocarboxamide)-imidazole <=> 1-(5'-Phosphoribosyl)-5-amino-4-imidazolecarboxamide. 1-(5'-Phosphoribosyl)-5-amino-4-(N-succinocarboxamide)-imidazole <=> Fumarate + 1-(5'-Phosphoribosyl)-5-amino-4-imidazolecarboxamide (R04559, EC 4.3.2.2). Catalysed by adenylosuccinate lyase: FQ775_03715.
* 1-(5'-Phosphoribosyl)-5-amino-4-imidazolecarboxamide <=> 1-(5'-Phosphoribosyl)-5-formamido-4-imidazolecarboxamide. 10-Formyltetrahydrofolate + 1-(5'-Phosphoribosyl)-5-amino-4-imidazolecarboxamide <=> Tetrahydrofolate + 1-(5'-Phosphoribosyl)-5-formamido-4-imidazolecarboxamide (R04560, EC 2.1.2.3). Catalysed by phosphoribosylaminoimidazolecarboxamide formyltransferase / IMP cyclohydrolase: purH.
* (2S,3S)-3-Hydroxy-2-methylbutanoyl-CoA <=> 2-Methylacetoacetyl-CoA. (2S,3S)-3-Hydroxy-2-methylbutanoyl-CoA + NAD+ <=> 2-Methylacetoacetyl-CoA + NADH + H+ (R04203, EC 1.1.1.35). Catalysed by 3-hydroxyacyl-CoA dehydrogenase / enoyl-CoA hydratase / 3-hydroxybutyryl-CoA epimerase: FQ775_05310, FQ775_07740.
* (2S,3S)-3-Hydroxy-2-methylbutanoyl-CoA <=> 2-Methylbut-2-enoyl-CoA. (2S,3S)-3-Hydroxy-2-methylbutanoyl-CoA <=> 2-Methylbut-2-enoyl-CoA + H2O (R04204, EC 4.2.1.17). Catalysed by enoyl-CoA hydratase: FQ775_13170; 3-hydroxyacyl-CoA dehydrogenase / enoyl-CoA hydratase / 3-hydroxybutyryl-CoA epimerase: FQ775_05310, FQ775_07740.
* 2-Octaprenyl-6-methoxy-1,4-benzoquinone <=> 2-Octaprenyl-3-methyl-6-methoxy-1,4-benzoquinone. 2-Octaprenyl-6-methoxy-1,4-benzoquinone + S-Adenosyl-L-methionine <=> 2-Octaprenyl-3-methyl-6-methoxy-1,4-benzoquinone + S-Adenosyl-L-homocysteine (R04990). Catalysed by demethylmenaquinone methyltransferase / 2-methoxy-6-polyprenyl-1,4-benzoquinol methylase: ubiE.
* 2-Octaprenyl-3-methyl-5-hydroxy-6-methoxy-1,4-benzoquinone <=> Ubiquinone-8. 2-Octaprenyl-3-methyl-5-hydroxy-6-methoxy-1,4-benzoquinone + S-Adenosyl-L-methionine <=> Ubiquinone-8 + S-Adenosyl-L-homocysteine (R05614, EC 2.1.1.64). Catalysed by 2-polyprenyl-6-hydroxyphenyl methylase / 3-demethylubiquinone-9 3-methyltransferase: ubiG.
* UDP-glucose <=> D-Glucose 1-phosphate. UTP + D-Glucose 1-phosphate <=> Diphosphate + UDP-glucose (R00289, EC 2.7.7.9). Catalysed by UTP--glucose-1-phosphate uridylyltransferase: galU (FQ775_21710).
* D-Fructose <=> D-Fructose 6-phosphate. ATP + D-Fructose <=> ADP + D-Fructose 6-phosphate (R00760, EC 2.7.1.4). Catalysed by fructokinase: FQ775_12060.
* Sucrose <=> D-Fructose. Sucrose + H2O <=> D-Fructose + D-Glucose (R00801, EC 3.2.1.20). Catalysed by alpha-glucosidase: FQ775_14195.
* Links UDP-glucose and UDP-6-sulfoquinovose. UDP-glucose + Sulfite <=> UDP-6-sulfoquinovose + H2O (R05775, EC 3.13.1.1). Catalysed by UDP-sulfoquinovose synthase: FQ775_17400.
* (S)-3-Methyl-2-oxopentanoic acid + Enzyme N6-(lipoyl)lysine <=> [Dihydrolipoyllysine-residue (2-methylpropanoyl)transferase] S-(2-methylbutanoyl)dihydrolipoyllysine + CO2 (R04225, EC 1.2.4.4). Catalysed by 2-oxoisovalerate dehydrogenase E1 component subunit alpha: FQ775_00890; 2-oxoisovalerate dehydrogenase E1 component subunit beta: FQ775_00895.
* Prephytoene diphosphate <=> all-trans-Phytoene + Diphosphate (R07270, EC 2.5.1.32). Catalysed by 15-cis-phytoene synthase: FQ775_01840.
* Enzyme N6-(dihydrolipoyl)lysine + NAD+ <=> Enzyme N6-(lipoyl)lysine + NADH + H+ (R07618, EC 1.8.1.4). Catalysed by dihydrolipoyl dehydrogenase: lpdA, FQ775_15595.

## Other genes on the map
* FQ775_03075: pyruvate, phosphate dikinase [K01006; EC 2.7.9.1]
* plsX (FQ775_11265): phosphate acyltransferase PlsX [K03621; EC 2.3.1.274]

## Modules complete in this genome
* Valine/isoleucine biosynthesis, pyruvate => valine / 2-oxobutanoate => isoleucine (M00019)
* Cysteine biosynthesis, serine => cysteine (M00021)
* Shikimate pathway, phosphoenolpyruvate + erythrose-4P => chorismate (M00022)
* Tryptophan biosynthesis, chorismate => tryptophan (M00023)
* Histidine biosynthesis, PRPP => histidine (M00026)
* Glyoxylate cycle (M00012)
* Threonine biosynthesis, aspartate => homoserine => threonine (M00018)
* Leucine biosynthesis, 2-oxoisovalerate => 2-oxoisocaproate (M00432)

## Related pathways
* Glycolysis / Gluconeogenesis; Citrate cycle (TCA cycle); Pentose phosphate pathway; Ascorbate and aldarate metabolism; Ubiquinone and other terpenoid-quinone biosynthesis; Arginine biosynthesis; Purine metabolism; Alanine, aspartate and glutamate metabolism; Glycine, serine and threonine metabolism; Monobactam biosynthesis; Cysteine and methionine metabolism; Valine, leucine and isoleucine degradation; Valine, leucine and isoleucine biosynthesis; Lysine biosynthesis; Carbapenem biosynthesis; Histidine metabolism; Tryptophan metabolism; Phenylalanine, tyrosine and tryptophan biosynthesis; Novobiocin biosynthesis; Phenazine biosynthesis; Phosphonate and phosphinate metabolism; Cyanoamino acid metabolism; Starch and sucrose metabolism; Streptomycin biosynthesis; Glycerophospholipid metabolism; Glyoxylate and dicarboxylate metabolism; Butanoate metabolism; Riboflavin metabolism; Pantothenate and CoA biosynthesis; Porphyrin metabolism; Terpenoid backbone biosynthesis; Carotenoid biosynthesis; Biosynthesis of various plant secondary metabolites
